Cardiolipin Biosynthesis CL(18:1(9Z)/18:4(6Z,9Z,12Z,15Z)/18:2(9Z,12Z)/20:3(11Z,14Z,17Z)) (SMP0215023)

Organism: Homo sapiens
Category: Metabolite Pathway / Metabolic

Summary:
Cardiolipin (CL) is an important component of the inner mitochondrial membrane where it constitutes about 20% of the total lipid composition. It is essential for the optimal function of numerous enzymes that are involved in mitochondrial energy metabolism (Wikipedia). Cardiolipin biosynthesis occurs mainly in the mitochondria, but there also exists an alternative synthesis route for CDP-diacylglycerol that takes place in the endoplasmic reticulum. This second route may supplement this pathway. All membrane-localized enzymes are coloured dark green in the image. First, dihydroxyacetone phosphate (or glycerone phosphate) from glycolysis is used by the cytosolic enzyme glycerol-3-phosphate dehydrogenase [NAD(+)] to synthesize sn-glycerol 3-phosphate. Second, the mitochondrial outer membrane enzyme glycerol-3-phosphate acyltransferase esterifies an acyl-group to the sn-1 position of sn-glycerol 3-phosphate to form 1-acyl-sn-glycerol 3-phosphate (lysophosphatidic acid or LPA). Third, the enzyme 1-acyl-sn-glycerol-3-phosphate acyltransferase converts LPA into phosphatidic acid (PA or 1,2-diacyl-sn-glycerol 3-phosphate) by esterifying an acyl-group to the sn-2 position of the glycerol backbone. PA is then transferred to the inner mitochondrial membrane to continue cardiolipin synthesis. Fourth, magnesium-dependent phosphatidate cytidylyltransferase catalyzes the conversion of PA into CDP-diacylglycerol. Fifth, CDP-diacylglycerol--glycerol-3-phosphate 3-phosphatidyltransferase synthesizes phosphatidylglycerophosphate (PGP). Sixth, phosphatidylglycerophosphatase and protein-tyrosine phosphatase dephosphorylates PGP to form phosphatidylglycerol (PG). Last, cardiolipin synthase catalyzes the synthesis of cardiolipin by transferring a phosphatidyl group from a second CDP-diacylglycerol to PG. It requires a divalent metal cation cofactor.

Reactions among these elements:
1. Dihydroxyacetone phosphate + NADH => Glycerol 3-phosphate + NAD; catalysed by Glycerol-3-phosphate dehydrogenase [NAD(+)], cytoplasmic (GPD1)
2. Oleoyl-CoA + Glycerol 3-phosphate => Coenzyme A + LysoPA(18:1(9Z)/0:0); catalysed by Glycerol-3-phosphate acyltransferase (GPAM), glycerol-3-phosphate acyltransferase
3. LysoPA(18:1(9Z)/0:0) + Stearidonoyl-CoA => Coenzyme A + PA(18:1(9Z)/18:4(6Z,9Z,12Z,15Z)); catalysed by 1-Acyl-sn-glycerol-3-phosphate acyltransferase epsilon

Proteins:
Glycerol-3-phosphate dehydrogenase [NAD(+)], cytoplasmic (GPD1, P21695); 1-Acyl-sn-glycerol-3-phosphate acyltransferase epsilon (AGPAT5, Q9NUQ2); Phosphatidate cytidylyltransferase 2 (CDS2, O95674); CDP-diacylglycerol--glycerol-3-phosphate 3-phosphatidyltransferase, mitochondrial (PGS1, Q32NB8); Phosphatidylglycerophosphatase and protein-tyrosine phosphatase 1 (PTPMT1, Q8WUK0); Cardiolipin synthase (CRLS1, Q9UJA2); Glycerol-3-phosphate acyltransferase

Genes in the diagram:
GPAM

Metabolites:
Coenzyme A; Cytidine monophosphate; Cytidine triphosphate; Dihydroxyacetone phosphate; Glycerol 3-phosphate; Hydrogen Ion; LysoPA(18:1(9Z)/0:0); NAD; NADH; Oleoyl-CoA; PA(18:1(9Z)/18:4(6Z,9Z,12Z,15Z)); PG(16:0/16:0); Phosphate; Pyrophosphate; Stearidonoyl-CoA; Water

References:
PMID 16678169, PMID 21173190, PMID 22409430, PMID 18238778, PMID 24549054, PMID 7772607, PMID 14702039, PMID 17974005